# De Novo Triacylglycerol Biosynthesis TG(20:0/20:4(8Z,11Z,14Z,17Z)/20:5(5Z,8Z,11Z,14Z,17Z)) (SMP0086367, PW087386)

Organism: Caenorhabditis elegans
Category: Metabolic

## Steps
1. NADH + Dihydroxyacetone phosphate + Hydrogen Ion => NAD + Glycerol 3-phosphate; catalyst: Glycerol-3-phosphate dehydrogenase [NAD(+)], cytoplasmic (gpdh-2)
2. Eicosanoyl-CoA + Glycerol 3-phosphate => Coenzyme A + LPA(20:0/0:0); catalyst: Probable glycerol-3-phosphate acyltransferase, mitochondrial (acl-6)
3. Transport: LPA(20:0/0:0) [Mitochondrial Outer Membrane] => LPA(20:0/0:0) [Endoplasmic Reticulum Membrane]
4. LPA(20:0/0:0) + Eicosatetraenoyl-CoA => Coenzyme A + PA(20:0/20:4(8Z,11Z,14Z,17Z)); catalyst: Putative 1-acyl-sn-glycerol-3-phosphate acyltransferase acl-1 (acl-1)
5. PA(20:0/20:4(8Z,11Z,14Z,17Z)) + Water => DG(20:0/20:4(8Z,11Z,14Z,17Z)/0:0) + Phosphate; catalyst: LiPIN (Mammalian lipodystrophy associated) homolog (lpin-1)
6. Eicosapentaenoyl-CoA + DG(20:0/20:4(8Z,11Z,14Z,17Z)/0:0) => Coenzyme A + TG(20:0/20:4(8Z,11Z,14Z,17Z)/20:5(5Z,8Z,11Z,14Z,17Z)); catalyst: O-acyltransferase (mboa-2)

## Linked pathways
Glycolysis via Dihydroxyacetone phosphate

## Proteins
Probable glycerol-3-phosphate dehydrogenase 2 (gpdh-2, P34517); O-acyltransferase (mboa-2, Q9NCE1); LiPIN (Mammalian lipodystrophy associated) homolog (lpin-1, Q9XXT5); Putative 1-acyl-sn-glycerol-3-phosphate acyltransferase acl-1 (acl-1, Q93841); Probable glycerol-3-phosphate acyltransferase, mitochondrial (acl-6, Q22949)

## Metabolites
Coenzyme A; DG(20:0/20:4(8Z,11Z,14Z,17Z)/0:0); Dihydroxyacetone phosphate; Eicosanoyl-CoA; Eicosapentaenoyl-CoA; Eicosatetraenoyl-CoA; Glycerol 3-phosphate; Hydrogen Ion; LPA(20:0/0:0); NAD; NADH; PA(20:0/20:4(8Z,11Z,14Z,17Z)); Phosphate; TG(20:0/20:4(8Z,11Z,14Z,17Z)/20:5(5Z,8Z,11Z,14Z,17Z)); Water

## Summary
A triglyceride (TG, triacylglycerol, TAG, or triacylglyceride) is an ester derived from glycerol and three fatty acids. Triglycerides are the main constituents of body fat in humans and other animals, as well as vegetable fat (Wikipedia). De novo biosynthesis of triglycerides is also known as the phosphatidic acid pathway. All membrane-localized enzymes are coloured dark green in the image. First, dihydroxyacetone phosphate (or glycerone phosphate) from glycolysis is used by the cytoplasmic enzyme glycerol-3-phosphate dehydrogenase [NAD(+)] to synthesize sn-glycerol 3-phosphate. Second, the mitochondrial outer membrane enzyme glycerol-3-phosphate acyltransferase esterifies an acyl-group to the sn-1 position of sn-glycerol 3-phosphate to form 1-acyl-sn-glycerol 3-phosphate (lysophosphatidic acid or LPA). The next three steps are localized to the endoplasmic reticulum membrane. The enzyme 1-acyl-sn-glycerol-3-phosphate acyltransferase converts LPA into phosphatidic acid (1,2-diacyl-sn-glycerol 3-phosphate) by esterifying an acyl-group to the sn-2 position of the glycerol backbone. Next, phosphatidate phosphatase catalyzes the conversion of phosphatidic acid into diacylglycerol. Last, the enzyme diacylglycerol O-acyltransferase synthesizes triacylglycerol from diacylglycerol and a fatty acyl-CoA.

## References
PMID 8944226, PMID 28978773, PMID 26121959